Thiamine metabolism in Klebsiella pneumoniae subsp pneumoniae 12 3578
Subsystem of AGORA2 Klebsiella pneumoniae subsp pneumoniae 12 3578, a genome-scale metabolic model of Klebsiella pneumoniae subsp pneumoniae 12 3578, version 2.01. It holds 15 reactions and 22 genes.
Reactions are grouped by the subsystem they have in other AGORA2 strains.

- 5-amino-1-(5-phospho-D-ribosyl)imidazole + H2O => 4-Amino-5-hydroxymethyl-2-methylpyrimidine + glycolaldehyde + 0.5 O2 + phosphate in the cytoplasm. 4-amino-5-hydroxymethyl-2-methylpyrimidine synthetase, encoded by J175_RS0124540. MetaNetX MNXR80464.
- 4-Amino-5-hydroxymethyl-2-methylpyrimidine + ATP => 4-Amino-2-methyl-5-phosphomethylpyrimidine + ADP + H+ in the cytoplasm. hydroxymethylpyrimidine kinase (ATP) (EC 2.7.1.49), encoded by J175_RS0106820. MetaNetX MNXR2985.
- 4-Amino-2-methyl-5-phosphomethylpyrimidine + ATP => 2-Methyl-4-amino-5-hydroxymethylpyrimidine diphosphate + ADP in the cytoplasm. phosphomethylpyrimidine kinase (EC 2.7.4.7), encoded by 1306950.3.1356_18.peg. MetaNetX MNXR69768.
- 2-Methyl-4-amino-5-hydroxymethylpyrimidine diphosphate + 4-Methyl-5-(2-phosphoethyl)-thiazole + H+ => Diphosphate + Thiamin monophosphate in the cytoplasm. thiamine-phosphate diphosphorylase (EC 2.5.1.3), encoded by J175_RS0124535. MetaNetX MNXR55960.
- H2O + Thiamin monophosphate => phosphate + Thiamin in the cytoplasm. Thiamin Phosphatase (EC 3.1.3.1, 3.1.3.100, 3.1.3.2), encoded by WP_017900227.1. KEGG R02135; MetaNetX MNXR104823.
- ATP + Thiamin => ADP + H+ + Thiamin monophosphate in the cytoplasm. thiamine kinase (EC 2.7.1.89), encoded by WP_004204574.1 or J175_RS0103310 or WP_017899883.1.
- ATP + Thiamin monophosphate => ADP + Thiamine diphosphate in the cytoplasm. thiamine-phosphate kinase (EC 2.7.4.16), encoded by WP_017898928.1 or J175_RS0102970.
- 2-Methyl-4-amino-5-hydroxymethylpyrimidine diphosphate + 4-Methyl-5-[2-(phosphonooxy)ethyl]-1,3-thiazole-2-carboxylate + 2 H+ <=> CO2 + Diphosphate + Thiamin monophosphate in the cytoplasm. Thiamine-phosphate diphosphorylase, encoded by 1306950.3.4790_5.peg.
- H2O + Thiamin => 4-Amino-5-hydroxymethyl-2-methylpyrimidine + 4-Methyl-5-(2-hydroxyethyl)-thiazole + H+ in the cytoplasm. thiaminase (EC 3.5.99.2), encoded by WP_002894749.1 or J175_RS0127875. MetaNetX MNXR5106.
- 4-Methyl-5-(2-hydroxyethyl)-thiazole + ATP => 4-Methyl-5-(2-phosphoethyl)-thiazole + ADP + H+ in the cytoplasm. hydroxyethylthiazole kinase (EC 2.7.1.50), encoded by WP_004201581.1 or J175_RS0106815. MetaNetX MNXR2946.
- 5-amino-1-(5-phospho-D-ribosyl)imidazole + H2O + NAD+ => 4-Amino-2-methyl-5-phosphomethylpyrimidine + 2 Formate + 3 H+ + NADH in the cytoplasm. 4-amino-2-methyl-5-phosphomethylpyrimidine synthetase, no gene assigned. MetaNetX MNXR68362.
- 5-amino-1-(5-phospho-D-ribosyl)imidazole + S-Adenosyl-L-methionine => 4-Amino-2-methyl-5-phosphomethylpyrimidine + carbon monoxide + 5-Deoxyadenosine + Formate + 2 H+ + L-methionine in the cytoplasm. 4-amino-2-methyl-5-phosphomethylpyrimidine synthetase, encoded by 1306950.3.4791_16.peg.
- Adenylyl-[ThiS protein] + S-sulfanylcysteine-[IscS protein] + NADPH <=> AMP + HS-[IscS protein] + NADP+ + Thiocarboxy-[ThiS protein] in the cytoplasm. tRNA uracil 4-sulfurtransferase, encoded by 1306950.3.590_21.peg.
- 1-deoxy-D-xylulose 5-phosphate + Iminoglycine + Thiocarboxy-[ThiS protein] <=> 2-[(2R,5Z)-2-Carboxy-4-methylthiazol-5(2H)-ylidene]ethyl phosphate + 2 H2O + H+ + [ThiS protein] in the cytoplasm. Thiazole synthase, encoded by 1306950.3.4787.peg.
- ATP + L-cysteine + 1-deoxy-D-xylulose 5-phosphate + L-tyrosine => 4-Hydroxy-benzyl alcohol + 4-Methyl-5-(2-phosphoethyl)-thiazole + L-alanine + AMP + CO2 + H2O + H+ + Diphosphate in the cytoplasm. thiazole phosphate synthesis, encoded by (J175_RS0124525 or WP_017901114.1) and J175_RS0124530 and unknown genes and J175_RS0124520 and unknown gene. MetaNetX MNXR69971.